One subsystem of Lactobacillus fermentum F-6 (Tjmoutinho/Lactobacillus), a genome-scale metabolic model of Limosilactobacillus fermentum: 8 reactions and 15 genes.
The model file names no subsystems; reactions are grouped by the subsystem or pathway that their identifiers have in BiGG, VMH, KEGG or MetaCyc, so a group may be only a fragment of its pathway.

reaction | equation | compartment | EC | gene rule | PMID
(R)-Lactate:ferricytochrome-c 2-oxidoreductase | 2 Cytochrome c3+ + D-Lactate <-> Pyruvate + 2 H+ + 2 Cytochrome c2+ | cytosol | 1.1.2.4 | 767453_._3_._peg_._1218 or 767453_._3_._peg_._1969 or 767453_._3_._peg_._31 or 767453_._3_._peg_._657 | -
(R)-Lactate:NAD+ oxidoreductase | NAD + D-Lactate <-> NADH + Pyruvate + H+ | cytosol | 1.1.1.28 | (767453_._3_._peg_._1218 or 767453_._3_._peg_._1969 or 767453_._3_._peg_._31 or 767453_._3_._peg_._657) or (767453_._3_._peg_._1218 or 767453_._3_._peg_._1969 or 767453_._3_._peg_._31 or 767453_._3_._peg_._657) | -
(S)-Lactate:ferricytochrome-c 2-oxidoreductase | 2 Cytochrome c3+ + L-Lactate <-> Pyruvate + 2 H+ + 2 Cytochrome c2+ | cytosol | 1.1.2.3 | 767453_._3_._peg_._1742 or 767453_._3_._peg_._374 or 767453_._3_._peg_._614 or 767453_._3_._peg_._852 | -
oxaloacetate carboxy-lyase (pyruvate-forming) | Oxaloacetate + H+ -> CO2 + Pyruvate | cytosol | 1.1.1.38, 1.1.1.40, 4.1.1.112 | 767453_._3_._peg_._1313 | -
(S)-malate:NAD+ oxidoreductase (decarboxylating) | NAD + L-Malate -> NADH + CO2 + Pyruvate | cytosol | 1.1.1.38, 1.1.1.39 | 767453_._3_._peg_._1747 | -
diphosphate:acetate phosphotransferase | PPi + Acetate <-> Phosphate + Acetylphosphate | cytosol | 2.7.2.12 | 767453_._3_._peg_._178 or 767453_._3_._peg_._179 or 767453_._3_._peg_._321 | -
(S)-Malate:NADP+ oxidoreductase(oxaloacetate-decarboxylating) | NADP + L-Malate -> NADPH + CO2 + Pyruvate | cytosol | 1.1.1.40 | 767453_._3_._peg_._1739 | -
(S)-lactate acetaldehyde-lyase (formate-forming) | L-Lactate <-> Formate + Acetaldehyde | cytosol | 4.1.2.36 | 767453_._3_._peg_._1936 | -

Genes: 767453_._3_._peg_._1218, 767453_._3_._peg_._1969, 767453_._3_._peg_._31, 767453_._3_._peg_._657, 767453_._3_._peg_._1313, 767453_._3_._peg_._1742, 767453_._3_._peg_._374, 767453_._3_._peg_._614, 767453_._3_._peg_._852, 767453_._3_._peg_._1747, 767453_._3_._peg_._178, 767453_._3_._peg_._179, 767453_._3_._peg_._321, 767453_._3_._peg_._1739, 767453_._3_._peg_._1936

Subsystem: Pyruvate metabolism